streptorubin B biosynthesis in an organism or community that the file does not name
Subsystem of Fischerella-sp-NIES-3754 (paromita98/RECONSTRUCTION-OF-GENOME-SCALE-METABOLIC-MODEL), a genome-scale metabolic model of an organism or community that the file does not name. It holds 59 reactions and 9 genes.

reaction | equation | compartment | EC | gene rule | PMID
Dodecanoyl-[acyl-carrier protein]:malonyl-CoA C-acyltransferase(decarboxylating, oxoacyl- and enoyl-reducing) | H+ + NADH + (2E)-Dodecenoyl-[acp] => NAD + Dodecanoyl-ACP | cytosol | 1.3.1.9 | NZ_AP017305_1_5526272_5525502 | -
dodecanoyl-[acyl-carrier-protein]:malonyl-[acyl-carrier-protein] C-acyltransferase (decarboxylating) | H+ + Dodecanoyl-ACP + Malonyl-acyl-carrierprotein- => CO2 + 3-oxotetradecanoyl-acp + ACP | cytosol | 2.3.1.179, 2.3.1.41 | NZ_AP017305_1_3548703_3549665 or NZ_AP017305_1_521563_522789 | -
(3R)-3-Hydroxytetradecanoyl-[acyl-carrier-protein]:NADP+ oxidoreductase | NADP + HMA <=> H+ + NADPH + 3-oxotetradecanoyl-acp | cytosol | 1.1.1.100 | NZ_AP017305_1_1519689_1518958 | -
acetyl-CoA:[acyl-carrier-protein] S-acetyltransferase | Acetyl-CoA + ACP <=> CoA + Acetyl-ACP | cytosol | 2.3.1.38 | (NZ_AP017305_1_2100580_2103834 or NZ_AP017305_1_2109265_2112561 or NZ_AP017305_1_2126984_2130127 or NZ_AP017305_1_2147716_2151312) and NZ_AP017305_1_2114000_2120422 | -
Acyl-[acyl-carrier-protein]:malonyl-[acyl-carrier-protein] C-acyltransferase (decarboxylating) | H+ + Malonyl-acyl-carrierprotein- + Acetyl-ACP => CO2 + Acetoacetyl-ACP + ACP | cytosol | 2.3.1.179, 2.3.1.41 | NZ_AP017305_1_3548703_3549665 or NZ_AP017305_1_521563_522789 | -
(3R)-3-Hydroxybutanoyl-[acyl-carrier protein]:NADP+ oxidoreductase | NADP + (R)-3-Hydroxybutanoyl-[acyl-carrier protein] <=> H+ + NADPH + Acetoacetyl-ACP | cytosol | 1.1.1.100 | NZ_AP017305_1_1519689_1518958 | -
(3R)-3-Hydroxybutanoyl-[acyl-carrier-protein] hydro-lyase | (R)-3-Hydroxybutanoyl-[acyl-carrier protein] => H2O + But-2-enoyl-[acyl-carrier protein] | cytosol | 4.2.1.59, 4.2.1.58, 4.2.1.60, 4.2.1.61 | - | -
Butyryl-[acyl-carrier protein]:malonyl-CoA C-acyltransferase(decarboxylating, oxoacyl- and enoyl-reducing) | H+ + NADH + But-2-enoyl-[acyl-carrier protein] => NAD + Butyryl-ACP | cytosol | 1.3.1.9 | NZ_AP017305_1_5526272_5525502 | -
butyryl-[acyl-carrier protein]:malonyl-[acyl-carrier-protein] C-acyltransferase (decarboxylating) | H+ + Butyryl-ACP + Malonyl-acyl-carrierprotein- => CO2 + 3-Oxohexanoyl-[acp] + ACP | cytosol | 2.3.1.179, 2.3.1.41 | NZ_AP017305_1_3548703_3549665 or NZ_AP017305_1_521563_522789 | -
(3R)-3-Hydroxyhexanoyl-[acyl-carrier-protein]:NADP+ oxidoreductase | NADP + D-3-Hydroxyhexanoyl-[acp] <=> H+ + NADPH + 3-Oxohexanoyl-[acp] | cytosol | 1.1.1.100 | NZ_AP017305_1_1519689_1518958 | -
3-hydroxyacyl-[acyl-carrier-protein] dehydratase (n-C4:0) | (R)-3-Hydroxyacyl-[acyl-carrier protein] <=> H2O + But-2-enoyl-[acyl-carrier protein] | cytosol | 4.2.1.59, 4.2.1.58, 4.2.1.60, 4.2.1.61 | - | -
(3R)-3-Hydroxybutanoyl-[acyl-carrier-protein] hydro-lyase | D-3-Hydroxyhexanoyl-[acp] <=> H2O + (2E)-Hexenoyl-[acp] | cytosol | 4.2.1.59, 4.2.1.58, 4.2.1.60, 4.2.1.61 | - | -
Hexanoyl-[acyl-carrier protein]:malonyl-CoA C-acyltransferase(decarboxylating, oxoacyl- and enoyl-reducing) | H+ + NADH + (2E)-Hexenoyl-[acp] => NAD + Hexanoyl-ACP | cytosol | 1.3.1.9 | NZ_AP017305_1_5526272_5525502 | -
hexanoyl-[acyl-carrier protein]:malonyl-[acyl-carrier-protein] C-acyltransferase (decarboxylating) | H+ + Hexanoyl-ACP + Malonyl-acyl-carrierprotein- => CO2 + 3-oxooctanoyl-acp + ACP | cytosol | 2.3.1.179, 2.3.1.41 | NZ_AP017305_1_3548703_3549665 or NZ_AP017305_1_521563_522789 | -
(3R)-3-Hydroxyoctanoyl-[acyl-carrier-protein]:NADP+ oxidoreductase | NADP + (R)-3-Hydroxyoctanoyl-[acyl-carrier protein] <=> H+ + NADPH + 3-oxooctanoyl-acp | cytosol | 1.1.1.100 | NZ_AP017305_1_1519689_1518958 | -
(3R)-3-Hydroxypalmitoyl-[acyl-carrier-protein] hydro-lyase | R-3-hydroxypalmitoyl-acyl-carrierprotein- <=> H2O + (2E)-Hexadecenoyl-[acp] | cytosol | 4.2.1.59, 4.2.1.58, 4.2.1.60, 4.2.1.61 | - | -
Hexadecanoyl-[acyl-carrier protein]:malonyl-CoA C-acyltransferase(decarboxylating, oxoacyl- and enoyl-reducing) | H+ + NADH + (2E)-Hexadecenoyl-[acp] => NAD + hexadecanoyl-acp | cytosol | 1.3.1.9 | NZ_AP017305_1_5526272_5525502 | -
trans hexadecenoyl-[acp] reductase | H+ + NADH + (2E)-Hexadecenoyl-[acp] => NAD + Palmitoyl-ACP | cytosol | 1.3.1.9 | NZ_AP017305_1_5526272_5525502 | -
3-oxoacyl-[acyl-carrier-protein] synthase (n-C18:0) | H+ + Malonyl-acyl-carrierprotein- + Palmitoyl-ACP => CO2 + ACP + 3-Oxooctadecanoyl-[acyl-carrier protein] | cytosol | 2.3.1.179, 2.3.1.41 | NZ_AP017305_1_521563_522789 | -
3-oxoacyl-[acyl-carrier-protein] reductase (n-C18:0) | H+ + NADPH + 3-Oxooctadecanoyl-[acyl-carrier protein] <=> NADP + R-3-Hydroxyoctadecanoyl-acyl-carrierprotein- | cytosol | 1.1.1.100 | NZ_AP017305_1_1519689_1518958 | -
3-hydroxyacyl-[acyl-carrier-protein] dehydratase (n-C18:0) | R-3-Hydroxyoctadecanoyl-acyl-carrierprotein- => H2O + trans-octadec-2-enoyl-[acyl-carrier protein] | cytosol | 4.2.1.59, 4.2.1.58, 4.2.1.60, 4.2.1.61 | - | -
(3R)-3-Hydroxybutanoyl-[acyl-carrier-protein] hydro-lyase | (R)-3-Hydroxyoctanoyl-[acyl-carrier protein] => H2O + (2E)-Octenoyl-[acp] | cytosol | 4.2.1.59, 4.2.1.58, 4.2.1.60, 4.2.1.61 | - | -
Octanoyl-[acyl-carrier protein]:malonyl-CoA C-acyltransferase(decarboxylating, oxoacyl- and enoyl-reducing) | H+ + NADH + (2E)-Octenoyl-[acp] => NAD + Octanoyl-ACP | cytosol | 1.3.1.9 | NZ_AP017305_1_5526272_5525502 | -
Octanoyl-[acyl-carrier protein]:malonyl-[acyl-carrier-protein] C-acyltransferase (decarboxylating) | H+ + Octanoyl-ACP + Malonyl-acyl-carrierprotein- => CO2 + 3-oxodecanoyl-acp + ACP | cytosol | 2.3.1.179, 2.3.1.41 | NZ_AP017305_1_3548703_3549665 or NZ_AP017305_1_521563_522789 | -
(3R)-3-Hydroxydecanoyl-[acyl-carrier-protein]:NADP+ oxidoreductase | H+ + NADPH + 3-oxodecanoyl-acp => NADP + (R)-3-Hydroxydecanoyl-[acyl-carrier protein] | cytosol | 1.1.1.100 | NZ_AP017305_1_1519689_1518958 | -
(3R)-3-Hydroxybutanoyl-[acyl-carrier-protein] hydro-lyase | (R)-3-Hydroxydecanoyl-[acyl-carrier protein] <=> H2O + (2E)-Decenoyl-[acp] | cytosol | 4.2.1.59, 4.2.1.58, 4.2.1.60, 4.2.1.61 | - | -
Decanoyl-[acyl-carrier protein]:malonyl-CoA C-acyltransferase(decarboxylating, oxoacyl- and enoyl-reducing) | H+ + NADH + (2E)-Decenoyl-[acp] => NAD + Decanoyl-ACP | cytosol | 1.3.1.9 | NZ_AP017305_1_5526272_5525502 | -
Decanoyl-[acyl-carrier protein]:malonyl-[acyl-carrier-protein] C-acyltransferase (decarboxylating) | H+ + Decanoyl-ACP + Malonyl-acyl-carrierprotein- => CO2 + 3-oxododecanoyl-acp + ACP | cytosol | 2.3.1.179, 2.3.1.41 | NZ_AP017305_1_3548703_3549665 or NZ_AP017305_1_521563_522789 | -
(3R)-3-Hydroxydodecanoyl-[acyl-carrier-protein]:NADP+ oxidoreductase | NADP + D-3-Hydroxydodecanoyl-[acp] <=> H+ + NADPH + 3-oxododecanoyl-acp | cytosol | 1.1.1.100 | NZ_AP017305_1_1519689_1518958 | -
(3R)-3-Hydroxypalmitoyl-[acyl-carrier-protein] hydro-lyase | HMA <=> H2O + (2E)-Tetradecenoyl-[acp] | cytosol | 4.2.1.59, 4.2.1.58, 4.2.1.60, 4.2.1.61 | - | -
Tetradecanoyl-[acyl-carrier protein]:malonyl-CoA C-acyltransferase(decarboxylating, oxoacyl- and enoyl-reducing) | H+ + NADH + (2E)-Tetradecenoyl-[acp] => NAD + Myristoyl-ACP | cytosol | 1.3.1.9 | NZ_AP017305_1_5526272_5525502 | -
Tetradecanoyl-[acyl-carrier protein]:malonyl-[acyl-carrier-protein] C-acyltransferase (decarboxylating) | H+ + Myristoyl-ACP + Malonyl-acyl-carrierprotein- => CO2 + 3-oxohexadecanoyl-acp + ACP | cytosol | 2.3.1.179, 2.3.1.41 | NZ_AP017305_1_3548703_3549665 or NZ_AP017305_1_521563_522789 | -
(3R)-3-Hydroxypalmitoyl-[acyl-carrier-protein]:NADP+ oxidoreductase | NADP + R-3-hydroxypalmitoyl-acyl-carrierprotein- <=> H+ + NADPH + 3-oxohexadecanoyl-acp | cytosol | 1.1.1.100 | NZ_AP017305_1_1519689_1518958 | -
acyl-[acyl-carrier-protein]:NAD+ oxidoreductase | H+ + NADH + trans-2,3-Dehydroacyl-[acyl-carrier protein] => NAD + Acyl-[acyl-carrier protein] | cytosol | 1.3.1.9 | NZ_AP017305_1_5526272_5525502 | -
(3R)-3-Hydroxypalmitoyl-[acyl-carrier protein] hydro-lyase | R-3-hydroxypalmitoyl-acyl-carrierprotein- <=> H2O + 2-Hexadecenoyl-[acyl-carrier protein] | cytosol | 4.2.1.59, 4.2.1.58, 4.2.1.60, 4.2.1.61 | - | -
rxn07579 | H+ + NADH + (2E)-Octadecenoyl-[acp] => NAD + Stearoyl-[acyl-carrier protein] | cytosol | 1.3.1.9 | NZ_AP017305_1_5526272_5525502 | -
3-oxoacyl-[acyl-carrier-protein] synthase (n-C12:1) | H+ + Malonyl-acyl-carrierprotein- + cis-dec-3-enoyl-[acyl-carrier protein] => CO2 + ACP + 3-oxo-cis-dodec-5-enoyl-[acyl-carrier protein] | cytosol | 2.3.1.179, 2.3.1.41 | NZ_AP017305_1_521563_522789 | -
3-oxoacyl-[acyl-carrier-protein] reductase (n-C12:1) | H+ + NADPH + 3-oxo-cis-dodec-5-enoyl-[acyl-carrier protein] <=> NADP + (R)-3-hydroxy-cis-dodec-5-enoyl-[acyl-carrier protein] | cytosol | 1.1.1.100 | NZ_AP017305_1_1519689_1518958 | -
3-hydroxyacyl-[acyl-carrier-protein] dehydratase (n-C12:1) | (R)-3-hydroxy-cis-dodec-5-enoyl-[acyl-carrier protein] => H2O + trans-3-cis-5-dodecenoyl-[acyl-carrier protein] | cytosol | 4.2.1.59, 4.2.1.58, 4.2.1.60, 4.2.1.61 | - | -
enoyl-[acyl-carrier-protein] reductase (NADH) (n-C12:1) | H+ + NADH + trans-3-cis-5-dodecenoyl-[acyl-carrier protein] <=> NAD + cis-dodec-5-enoyl-[acyl-carrier protein] | cytosol | 1.3.1.9 | NZ_AP017305_1_5526272_5525502 | -
3-oxoacyl-[acyl-carrier-protein] synthase (n-C14:1) | H+ + Malonyl-acyl-carrierprotein- + cis-dodec-5-enoyl-[acyl-carrier protein] => CO2 + ACP + 3-oxo-cis-myristol-7-eoyl-[acyl-carrier protein] | cytosol | 2.3.1.179, 2.3.1.41 | NZ_AP017305_1_521563_522789 | -
3-oxoacyl-[acyl-carrier-protein] reductase (n-C14:1) | H+ + NADPH + 3-oxo-cis-myristol-7-eoyl-[acyl-carrier protein] <=> NADP + (R)-3-hydroxy-cis-myristol-7-eoyl-[acyl-carrier protein] | cytosol | 1.1.1.100 | NZ_AP017305_1_1519689_1518958 | -
3-hydroxyacyl-[acyl-carrier-protein] dehydratase (n-C14:1) | (R)-3-hydroxy-cis-myristol-7-eoyl-[acyl-carrier protein] => H2O + trans-3-cis-7-myristoleoyl-[acyl-carrier protein] | cytosol | 4.2.1.59, 4.2.1.58, 4.2.1.60, 4.2.1.61 | - | -
enoyl-[acyl-carrier-protein] reductase (NADH) (n-C14:1) | H+ + NADH + trans-3-cis-7-myristoleoyl-[acyl-carrier protein] <=> NAD + Tetradecenoyl-ACP | cytosol | 1.3.1.9 | NZ_AP017305_1_5526272_5525502 | -
3-oxoacyl-[acyl-carrier-protein] synthase (n-C16:1) | H+ + Malonyl-acyl-carrierprotein- + Tetradecenoyl-ACP => CO2 + ACP + 3-oxo-cis-palm-9-eoyl-[acyl-carrier protein] | cytosol | 2.3.1.179, 2.3.1.41 | NZ_AP017305_1_521563_522789 | -
3-oxoacyl-[acyl-carrier-protein] reductase (n-C16:1) | H+ + NADPH + 3-oxo-cis-palm-9-eoyl-[acyl-carrier protein] <=> NADP + (R)-3-hydroxy-cis-palm-9-eoyl-[acyl-carrier protein] | cytosol | 1.1.1.100 | NZ_AP017305_1_1519689_1518958 | -
3-hydroxyacyl-[acyl-carrier-protein] dehydratase (n-C16:1) | (R)-3-hydroxy-cis-palm-9-eoyl-[acyl-carrier protein] => H2O + trans-3-cis-9-palmitoleoyl-[acyl-carrier protein] | cytosol | 4.2.1.59, 4.2.1.58, 4.2.1.60, 4.2.1.61 | - | -
enoyl-[acyl-carrier-protein] reductase (NADH) (n-C16:1) | H+ + NADH + trans-3-cis-9-palmitoleoyl-[acyl-carrier protein] <=> NAD + Hexadecenoyl-ACP | cytosol | 1.3.1.9 | NZ_AP017305_1_5526272_5525502 | -
3-oxoacyl-[acyl-carrier-protein] synthase (n-C18:1) | H+ + Malonyl-acyl-carrierprotein- + Hexadecenoyl-ACP => CO2 + ACP + 3-oxo-cis-vacc-11-enoyl-[acyl-carrier protein] | cytosol | 2.3.1.179, 2.3.1.41 | NZ_AP017305_1_521563_522789 | -
3-oxoacyl-[acyl-carrier-protein] reductase (n-C18:1) | H+ + NADPH + 3-oxo-cis-vacc-11-enoyl-[acyl-carrier protein] <=> NADP + (R)-3-hydroxy-cis-vacc-11-enoyl-[acyl-carrier protein] | cytosol | 1.1.1.100 | NZ_AP017305_1_1519689_1518958 | -
3-hydroxyacyl-[acyl-carrier-protein] dehydratase (n-C18:1) | (R)-3-hydroxy-cis-vacc-11-enoyl-[acyl-carrier protein] => H2O + trans-3-cis-11-vacceoyl-[acyl-carrier protein] | cytosol | 4.2.1.59, 4.2.1.58, 4.2.1.60, 4.2.1.61 | - | -
enoyl-[acyl-carrier-protein] reductase (NADH) (n-C18:1) | H+ + NADH + trans-3-cis-11-vacceoyl-[acyl-carrier protein] <=> NAD + Octadecenoyl-ACP | cytosol | 1.3.1.9 | NZ_AP017305_1_5526272_5525502 | -
beta-ketoacyl-ACP synthase (2) | H+ + Acetyl-CoA + Malonyl-acyl-carrierprotein- => CO2 + CoA + Acetoacetyl-ACP | cytosol | 2.3.1.180 | NZ_AP017305_1_3548703_3549665 | -
b-ketoacyl synthetase (Iso-C14:0) | 12 H+ + 8 NADPH + 4 Malonyl-acyl-carrierprotein- + Iso-C6:0 ACP => 4 H2O + 4 CO2 + 8 NADP + 4 ACP + Iso-C14:0 ACP | cytosol | 2.3.1.179, 2.3.1.41 | NZ_AP017305_1_521563_522789 | -
b-ketoacyl synthetase (Iso-C15:0) | 12 H+ + 8 NADPH + 4 Malonyl-acyl-carrierprotein- + Iso-C7:0 ACP => 4 H2O + 4 CO2 + 8 NADP + 4 ACP + iso-C15:0 ACP | cytosol | 2.3.1.179, 2.3.1.41 | NZ_AP017305_1_521563_522789 | -
b-ketoacyl synthetase (C15:0) | 15 H+ + 10 NADPH + 5 Malonyl-acyl-carrierprotein- + Fatty Acid (n-C5:0 ACP) => 5 H2O + 5 CO2 + 10 NADP + 5 ACP + pentadecanoyl-ACP (n-C15:0ACP) | cytosol | 2.3.1.179, 2.3.1.41 | NZ_AP017305_1_521563_522789 | -
b-ketoacyl synthetase (Iso-C16:0) | 15 H+ + 10 NADPH + 5 Malonyl-acyl-carrierprotein- + Iso-C6:0 ACP => 5 H2O + 5 CO2 + 10 NADP + 5 ACP + Iso-C16:0 ACP | cytosol | 2.3.1.179, 2.3.1.41 | NZ_AP017305_1_521563_522789 | -
b-ketoacyl synthetase (C17:0) | 18 H+ + 12 NADPH + 6 Malonyl-acyl-carrierprotein- + Fatty Acid (n-C5:0 ACP) => 6 H2O + 6 CO2 + 12 NADP + 6 ACP + heptadecanoyl-ACP (n-C17:0ACP) | cytosol | 2.3.1.179, 2.3.1.41 | NZ_AP017305_1_521563_522789 | -
MALONYL-ACPDECARBOX-RXN | H+ + Malonyl-acyl-carrierprotein- => CO2 + Acetyl-ACP | cytosol | 2.3.1.179, 2.3.1.41 | NZ_AP017305_1_521563_522789 | -